bin72.mdl (vicru93/Community-scale-metabolic-modelling-in-AD): Pyruvate metabolism
Organism: an organism or community that the file does not name
7 reactions and 12 genes.
The model file names no subsystems; reactions are grouped by the subsystem or pathway that their identifiers have in BiGG, VMH, KEGG or MetaCyc, so a group may be only a fragment of its pathway.

1. (R)-Lactaldehyde:NAD+ oxidoreductase, EC 1.1.1.78, 1.1.1.21, 1.1.1.79
   NAD + D-Lactaldehyde <-> NADH + H+ + 2-Oxopropanal  (cytosol)
   Genes: bin72.fa_assembly.RAST.CDS.1468 or bin72.fa_assembly.RAST.CDS.1468
   Rhea 24531; KEGG R02527; MetaNetX MNXR101008

2. (R)-S-Lactoylglutathione methylglyoxal-lyase (isomerizing), EC 4.4.1.5
   (R)-S-Lactoylglutathione <-> GSH + 2-Oxopropanal  (cytosol)
   Genes: bin72.fa_assembly.RAST.CDS.719_mRNA and bin72.fa_assembly.RAST.CDS.719
   Rhea 19072; KEGG R02530; MetaNetX MNXR100355

3. (S)-Malate:NADP+ oxidoreductase(oxaloacetate-decarboxylating), EC 1.1.1.40
   NADP + L-Malate -> NADPH + CO2 + Pyruvate  (cytosol)
   Genes: bin72.fa_assembly.RAST.CDS.1446 and bin72.fa_assembly.RAST.CDS.1446_mRNA
   Rhea 18256, 18254; KEGG R00216; MetaNetX MNXR101443

4. ATP:pyruvate,phosphate phosphotransferase, EC 2.7.9.1
   ATP + Phosphate + Pyruvate -> PPi + AMP + Phosphoenolpyruvate + 2 H+  (cytosol)
   Genes: bin72.fa_assembly.RAST.CDS.1218 and bin72.fa_assembly.RAST.CDS.1218_mRNA
   Rhea 10759; KEGG R00206; MetaNetX MNXR103107

5. phosphate:oxaloacetate carboxy-lyase (adding phosphate;phosphoenolpyruvate-forming), EC 4.1.1.31
   H2O + CO2 + Phosphoenolpyruvate -> Phosphate + Oxaloacetate + H+  (cytosol)
   Rhea 23075; KEGG R00345; MetaNetX MNXR103096

6. oxaloacetate carboxy-lyase (pyruvate-forming), EC 4.1.1.112, 4.1.1.3, 1.1.1.38, 1.1.1.40
   Oxaloacetate + H+ -> CO2 + Pyruvate  (cytosol)
   Genes: bin72.fa_assembly.RAST.CDS.70_mRNA and bin72.fa_assembly.RAST.CDS.70 and bin72.fa_assembly.RAST.CDS.71
   Rhea 15644, 15642; KEGG R00217; MetaNetX MNXR102097

7. Acetyl-CoA:formate C-acetyltransferase, EC 2.3.1.54
   CoA + Pyruvate -> Acetyl-CoA + Formate  (cytosol)
   Genes: bin72.fa_assembly.RAST.CDS.1830 and bin72.fa_assembly.RAST.CDS.1830_mRNA
   Rhea 11847; KEGG R00212; MetaNetX MNXR102514

Genes: bin72.fa_assembly.RAST.CDS.70_mRNA, bin72.fa_assembly.RAST.CDS.70, bin72.fa_assembly.RAST.CDS.71, bin72.fa_assembly.RAST.CDS.1468, bin72.fa_assembly.RAST.CDS.1218, bin72.fa_assembly.RAST.CDS.1218_mRNA, bin72.fa_assembly.RAST.CDS.1446, bin72.fa_assembly.RAST.CDS.1446_mRNA, bin72.fa_assembly.RAST.CDS.1830, bin72.fa_assembly.RAST.CDS.1830_mRNA, bin72.fa_assembly.RAST.CDS.719_mRNA, bin72.fa_assembly.RAST.CDS.719